One subsystem of Path2Models BMID000000140869, a genome-scale metabolic model of Mycobacterium marinum (strain ATCC BAA-535 / M): 7 reactions and 17 genes.
The model assigns no subsystems; reactions are grouped by the KEGG pathway of their KEGG reaction, so a group may be only a fragment of its pathway. Arrows are two-way because the pipeline did not curate directions.

reaction | equation | compartment | EC | gene rule | PMID
(4-hydroxyphenyl)ethan-1-one,NADPH:oxygen oxidoreductase (ester-forming) | H2O + 4-hydroxyphenyl acetate + NADP(+) ⇌ H(+) + 4'-hydroxyacetophenone + dioxygen + NADPH | intracellular | 1.14.13.84 | MMAR_2622 or MMAR_2789 | -
R06886 | dioxygen + 4,4'-dihydroxy-alpha-methylstilbene ⇌ 4'-hydroxyacetophenone + 4-hydroxybenzaldehyde | intracellular | 1.3.-.- | MMAR_2691 | -
R06883 | H2O + 1,2-bis(4-hydroxyphenyl)propan-2-ol + NAD(+) ⇌ H(+) + NADH(2-) + bisphenol A + dioxygen | intracellular | 1.14.-.- | MMAR_0346 or MMAR_1634 or MMAR_2475 or MMAR_2654 or MMAR_2666 or MMAR_2768 or MMAR_3361 or MMAR_4833 or MMAR_4915 or MMAR_4930 or MMAR_5175 or MMAR_5268 | -
R06888 | H2O + 2,3-Bis(4-hydroxyphenyl)-1,2-propanediol + NAD(+) ⇌ H(+) + NADH(2-) + 2,2-bis(4-hydroxyphenyl)-1-propanol + dioxygen | intracellular | 1.14.-.- | MMAR_0346 or MMAR_1634 or MMAR_2475 or MMAR_2654 or MMAR_2666 or MMAR_2768 or MMAR_3361 or MMAR_4833 or MMAR_4915 or MMAR_4930 or MMAR_5175 or MMAR_5268 | -
R09102 | Bis(4-hydroxyphenyl)methane ⇌ Bis(4-hydroxyphenyl)methanol | intracellular | 1.14.-.- | MMAR_0346 or MMAR_1634 or MMAR_2475 or MMAR_2654 or MMAR_2666 or MMAR_2768 or MMAR_3361 or MMAR_4833 or MMAR_4915 or MMAR_4930 or MMAR_5175 or MMAR_5268 | -
R09104 | 4,4'-Dihydroxybenzophenone ⇌ 4-Hydroxyphenyl-4-hydroxybenzoate | intracellular | 1.14.-.- | MMAR_0346 or MMAR_1634 or MMAR_2475 or MMAR_2654 or MMAR_2666 or MMAR_2768 or MMAR_3361 or MMAR_4833 or MMAR_4915 or MMAR_4930 or MMAR_5175 or MMAR_5268 | -
R09105 | H(+) + 4-hydroxybenzoate + hydroquinone ⇌ 4-Hydroxyphenyl-4-hydroxybenzoate + H2O | intracellular | 3.1.1.- | MMAR_0463 or MMAR_1097 | -

Genes: MMAR_2622, MMAR_2789, MMAR_2691, MMAR_0346, MMAR_1634, MMAR_2475, MMAR_2654, MMAR_2666, MMAR_2768, MMAR_3361, MMAR_4833, MMAR_4915, MMAR_4930, MMAR_5175, MMAR_5268, MMAR_0463, MMAR_1097

Subsystem: Bisphenol degradation